AGORA2 Rothia mucilaginosa DY 18: Methionine and cysteine metabolism
Organism: Rothia mucilaginosa DY 18
21 reactions and 22 genes.

reaction | equation | compartment | EC | gene rule | PMID
5MTHCYST: Methyltransferase | 5 Methyltetrahydropteroyltri L glutamate + S-Adenosyl-L-homocysteine + H+ <=> S-Adenosyl-L-methionine + Tetrahydropteroyltri L glutamate | cytosol | 2.1.1.- | g.2950.peg.705 | -
AHCYSNS_r: S-adenosylhomocysteine nucleosidase reversible | S-Adenosyl-L-homocysteine + H2O <=> Adenine + S-Ribosyl-L-homocysteine | cytosol | 3.2.2.9 | g.2950.peg.207 and g.2950.peg.207 | -
RHCCE: S-ribosylhomocysteine cleavage enzyme | S-Ribosyl-L-homocysteine => 4,5-dihydroxy-2,3-pentanedione + L-homocysteine | cytosol | 4.4.1.21 | g.2950.peg.634 | -
AHSERL3: O-Acetyl-L-homoserine acetate-lyase | O-Acetyl-L-homoserine + Reduced thioredoxin + thiosulfate(2-) <=> Acetate + H+ + L-homocysteine + Sulfite + Oxidized thioredoxin | cytosol | 2.5.1.49 | 680646.3.peg.1311 or 680646.3.peg.1601 or 680646.3.peg.1604 | -
CYSS3r: cysteine synthase (Thiosulfate) | O-Acetyl-L-serine + Reduced thioredoxin + thiosulfate(2-) <=> Acetate + L-cysteine + H+ + Sulfite + Oxidized thioredoxin | cytosol | 2.5.1.47 | 680646.3.peg.687 | -
CYSDS: Cysteine Desulfhydrase | L-cysteine + H2O => Hydrogen sulfide + Ammonium + Pyruvate | cytosol | 4.4.1.1 | g.2950.peg.528 | -
AHSERL2: O-acetylhomoserine (thiol)-lyase | O-Acetyl-L-homoserine + Hydrogen sulfide => Acetate + H+ + L-homocysteine | cytosol | 2.5.1.49 | 680646.3.1311.peg or 680646.3.1601.peg or 680646.3.1604.peg | -
CYSTS: Cystathionine Beta-Synthase | L-homocysteine + L-serine => L-cystathionine + H2O | cytosol | 4.2.1.22 | 680646.3.687_5.peg | -
CYSTGL: Cystathionine G-Lyase | L-cystathionine + H2O => 2-Oxobutanoate + L-cysteine + Ammonium | cytosol | 4.4.1.1 | g.2950.peg.528 | -
METB1: O-Acetyl-L-homoserine succinate-lyase (adding cysteine) | O-Acetyl-L-homoserine + L-cysteine => Acetate + L-cystathionine + H+ | cytosol | 2.5.1.48 | 680646.3.1499.peg | -
SHSL1r: O-succinylhomoserine lyase reversible | L-cysteine + O-Succinyl-L-homoserine <=> L-cystathionine + H+ + Succinate | cytosol | 4.2.99.9 | 680646.3.peg.1499 | -
MTHPTGHM: 5 methyltetrahydropteroyltriglutamate homocysteine S methyltransferase | 5 Methyltetrahydropteroyltri L glutamate + L-homocysteine => L-methionine + Tetrahydropteroyltri L glutamate | cytosol | 2.1.1.14 | 680646.3.1641_18.peg | -
METAT: Methionine Adenosyltransferase | ATP + H2O + L-methionine => S-Adenosyl-L-methionine + phosphate + Diphosphate | cytosol | 2.5.1.6 | g.2950.peg.1152 | -
METSOXR1r: L-methionine-S-oxide reductase, reversible | L-Methionine Sulfoxide + Reduced thioredoxin <=> H2O + L-methionine + Oxidized thioredoxin | cytosol | 1.8.4.13, 1.8.4.14 | g.2950.peg.830 | -
CYSS: cysteine synthase | O-Acetyl-L-serine + Hydrogen sulfide => Acetate + L-cysteine + H+ | cytosol | 2.5.1.47 | 680646.3.687_5.peg | -
SHSL2: O-succinylhomoserine lyase (H2S), irreversible | Hydrogen sulfide + O-Succinyl-L-homoserine => H+ + L-homocysteine + Succinate | cytosol | 4.2.99.9 | 680646.3.peg.1499 | -
HSERTA: homoserine O-trans-acetylase | Acetyl-CoA + L-homoserine <=> O-Acetyl-L-homoserine + CoA | cytosol | 2.3.1.31 | 680646.3.1309.peg | -
MCLOR: 3-Mercaptolactate:NAD+ Oxidoreductase | 3-Mercaptolactate + NAD+ <=> H+ + 3-mercaptopyruvate + NADH | cytosol | 1.1.1.27 | g.2950.peg.1650 | -
SERATi: Serine acetyltransferase (EC 2.3.1.30) | Acetyl-CoA + L-serine => O-Acetyl-L-serine + CoA | cytosol | 2.3.1.30 | 680646.3.686_1.peg | -
SHSL4: O-succinylhomoserine lyase (elimination) | H2O + O-Succinyl-L-homoserine => 2-Oxobutanoate + H+ + Ammonium + Succinate | cytosol | - | g.2950.peg.358 | -
r0060: L-Serine Ammonia-Lyase Ec:4.3.1.17 | L-serine => Ammonium + Pyruvate | cytosol | 4.3.1.17 | g.2950.peg.1283 and g.2950.peg.1283 | -